AGORA2 Bacteroides nov ERR1022361: Glycerophospholipid metabolism
Organism: Bacteroides nov ERR1022361
103 reactions and 13 genes.

reaction | equation | compartment | EC | gene rule | PMID
AGPAT120: 1-tetradecanoyl-sn-glycerol 3-phosphate O-acyltransferase (n-C12:0) | 1-acyl-sn-glycerol 3-phosphate(2-) + Dodecanoyl-ACP (n-C12:0ACP) -> acyl carrier protein + 1,2-didodecanoyl-sn-glycerol 3-phosphate | cytosol | 2.3.1.51 | ERR1022361.contigs.RAST.CDS.1886 | -
2MBCOATA: 2-methylbutanoyl-CoA[acyl-carrier-protein] transferase | 2-methylbutanoyl-CoA(4-) + acyl carrier protein <-> 2-methylbutanoyl-ACP,2-methylbutyryl-ACP + CoA | cytosol | 2.3.1.180 | ERR1022361.contigs.RAST.CDS.2662 | -
AIHPDCOATA: 14-methyl-hexa-decanoyl-ACP[acyl-carrier-protein] transferase | 14-methyl-hexa-decanoyl-ACP + CoA <-> acyl carrier protein + fa12coa,Anteiso-C17:0 CoA Anteisoheptadecanoyl-CoA | cytosol | 2.3.1.180 | ERR1022361.contigs.RAST.CDS.2662 | -
AIPDCOATA: 12-methyl-tetra-decanoyl-ACP[acyl-carrier-protein] transferase | 12-methyl-tetra-decanoyl-ACP + CoA <-> acyl carrier protein + fa4coa,Anteiso-C15:0 CoA Anteisopentadecanoyl-CoA | cytosol | 2.3.1.180 | ERR1022361.contigs.RAST.CDS.2662 | -
IBCOATA: 2-methylpropionyl-CoA[acyl-carrier-protein] transferase | acyl carrier protein + isobutyryl-CoA(4-) <-> 2-methylpropionyl-ACP,isobutyryl-ACP + CoA | cytosol | 2.3.1.180 | ERR1022361.contigs.RAST.CDS.2662 | -
IHDCOATA: 14-methyl-pentadecanoyl-ACP[acyl-carrier-protein] transferase | 14-methyl-pentadecanoyl-ACP + CoA <-> acyl carrier protein + fa6coa,Iso-C16:0 CoA Isohexadecanoyl-CoA | cytosol | 2.3.1.180 | ERR1022361.contigs.RAST.CDS.2662 | -
IHPDCOATA: 15-methyl-hexa-decanoyl-ACP[acyl-carrier-protein] transferase | 15-methyl-hexa-decanoyl-ACP + CoA <-> acyl carrier protein + fa11coa, Iso-C17:0 CoA Isoheptadecanoyl-CoA | cytosol | 2.3.1.180 | ERR1022361.contigs.RAST.CDS.2662 | -
IPDCOATA: 13-methyl-tetra-decanoyl-ACP[acyl-carrier-protein] transferase | 13-methyl-tetra-decanoyl-ACP + CoA <-> acyl carrier protein + fa3coa,Iso-C15:0 CoA Isopentadecanoyl-CoA | cytosol | 2.3.1.180 | ERR1022361.contigs.RAST.CDS.2662 | -
ITDCOATA: 12-methyl-tridecanoyl-ACP[acyl-carrier-protein] transferase | 12-methyl-tridecanoyl-ACP + CoA <-> acyl carrier protein + fa1coa,Iso-C14:0 CoA Isotetradecanoyl-CoA | cytosol | 2.3.1.180 | ERR1022361.contigs.RAST.CDS.2662 | -
IVCOATA: 3-methylbutanoyl-CoA[acyl-carrier-protein] transferase | acyl carrier protein + Isovaleryl-CoA <-> 3-methylbutanoyl-ACP,isovaleryl-ACP + CoA | cytosol | 2.3.1.180 | ERR1022361.contigs.RAST.CDS.2662 | -
PMTCOATA: hexadecanoyl-ACP[acyl-carrier-protein] transferase | CoA + Palmitoyl-ACP (n-C16:0ACP) <-> acyl carrier protein + Palmitoyl-CoA (n-C16:0CoA) | cytosol | 2.3.1.180 | ERR1022361.contigs.RAST.CDS.2662 | -
STCOATA: stearyl-ACP[acyl-carrier-protein] transferase | CoA + Octadecanoyl-ACP (n-C18:0ACP) <-> acyl carrier protein + Stearoyl-CoA (n-C18:0CoA) | cytosol | 2.3.1.180 | ERR1022361.contigs.RAST.CDS.2662 | -
TDCOATA: tetradecanoyl-ACP[acyl-carrier-protein] transferase | CoA + Myristoyl-ACP (n-C14:0ACP) <-> acyl carrier protein + Tetradecanoyl-CoA (n-C14:0CoA) | cytosol | 2.3.1.180 | ERR1022361.contigs.RAST.CDS.2662 | -
ACOAAGPAT140: myristoyl-1-acylglycerol-3-phosphate O-acyltransferase | 1-tetradecanoyl-sn-glycerol 3-phosphate + Tetradecanoyl-CoA (n-C14:0CoA) -> CoA + 1,2-ditetradecanoyl-sn-glycerol 3-phosphate | cytosol | 2.3.1.51 | ERR1022361.contigs.RAST.CDS.1886 | -
DASYN140: CDP-diacylglycerol synthetase (n-C14:0) | CTP + H+ + 1,2-ditetradecanoyl-sn-glycerol 3-phosphate -> CDP-1,2-ditetradecanoylglycerol + Diphosphate | cytosol | 2.7.7.41 | ERR1022361.contigs.RAST.CDS.2652 | -
PSSA140: Phosphatidylserine syntase (n-C14:0) | CDP-1,2-ditetradecanoylglycerol + L-serine -> CMP + H+ + phosphatidylserine (ditetradecanoyl, n-C14:0) | cytosol | 2.7.8.8 | ERR1022361.contigs.RAST.CDS.3309 | -
PSD140: Phosphatidylserine decarboxylase (n-C14:0) | H+ + phosphatidylserine (ditetradecanoyl, n-C14:0) -> CO2 + phosphatidylethanolamine (ditetradecanoyl, n-C14:0) | cytosol | 4.1.1.65 | ERR1022361.contigs.RAST.CDS.3310 | -
ACOAAGPAT180: stearoyl-1-acylglycerol-3-phosphate O-acyltransferase | 1-octadecanoyl-sn-glycerol 3-phosphate + Stearoyl-CoA (n-C18:0CoA) -> CoA + 1,2-dioctadecanoyl-sn-glycerol 3-phosphate | cytosol | 2.3.1.51 | ERR1022361.contigs.RAST.CDS.1886 | -
DASYN180: CDP-diacylglycerol synthetase (n-C18:0) | CTP + H+ + 1,2-dioctadecanoyl-sn-glycerol 3-phosphate -> CDP-1,2-dioctadecanoylglycerol + Diphosphate | cytosol | 2.7.7.41 | ERR1022361.contigs.RAST.CDS.2652 | -
PGSA180: Phosphatidylglycerol synthase (n-C18:0) | CDP-1,2-dioctadecanoylglycerol + Glycerol 3-phosphate -> CMP + H+ + Phosphatidylglycerophosphate (dioctadecanoyl, n-C18:0) | cytosol | 2.7.8.5 | - | -
PGPP180: phosphatidylglycerol phosphate phosphatase (n-C18:0) | H2O + Phosphatidylglycerophosphate (dioctadecanoyl, n-C18:0) -> Phosphatidylglycerol (dioctadecanoyl, n-C18:0) + phosphate | cytosol | 3.1.3.27 | - | -
CLPNS180: stearoyl-cardiolipin synthase | 2 Phosphatidylglycerol (dioctadecanoyl, n-C18:0) <-> cardiolipin (tetraoctadecanoyl, n-C18:0) + Glycerol | cytosol | 2.7.8.- | ERR1022361.contigs.RAST.CDS.1412 or ERR1022361.contigs.RAST.CDS.203 | -
CLPNS140: myristoyl-cardiolipin synthase | 2 Phosphatidylglycerol (ditetradecanoyl, n-C14:0) <-> cardiolipin (tetratetradecanoyl, n-C14:0) + Glycerol | cytosol | 2.7.8.- | ERR1022361.contigs.RAST.CDS.203 or ERR1022361.contigs.RAST.CDS.1412 | -
CLPNS160: palmitoyl-cardiolipin synthase | 2 Phosphatidylglycerol (dihexadecanoyl, n-C16:0) <-> cardiolipin (tetrahexadecanoyl, n-C16:0) + Glycerol | cytosol | 2.7.8.- | ERR1022361.contigs.RAST.CDS.203 or ERR1022361.contigs.RAST.CDS.1412 | -
CLPNSAI15: anteisopentadecanoyl-cardiolipin synthase | 2 Phosphatidylglycerol (12-methyl-tetradecanoyl, anteiso-C15) <-> cardiolipin (12-methyl-tetradecanoyl, anteiso-C15) + Glycerol | cytosol | 2.7.8.- | ERR1022361.contigs.RAST.CDS.1412 or ERR1022361.contigs.RAST.CDS.203 | -
CLPNSAI17: anteisoheptadecanoyl-cardiolipin synthase | 2 Phosphatidylglycerol (14-methyl-hexadecanoyl, anteiso-C17) <-> cardiolipin (14-methyl-hexadecanoyl, anteiso-C17) + Glycerol | cytosol | 2.7.8.- | ERR1022361.contigs.RAST.CDS.1412 or ERR1022361.contigs.RAST.CDS.203 | -
CLPNSI14: isotetradecanoyl-cardiolipin synthase | 2 Phosphatidylglycerol (12-methyltridecanoyl, iso-C14) <-> cardiolipin (12-methyl-tridecanoyl, iso-C14) + Glycerol | cytosol | 2.7.8.- | ERR1022361.contigs.RAST.CDS.1412 or ERR1022361.contigs.RAST.CDS.203 | -
CLPNSI15: isopentadecanoyl-cardiolipin synthase | 2 Phosphatidylglycerol (13-methyltetradecanoyl, iso-C15) <-> cardiolipin (13-methyl-tetradecanoyl, iso-C15) + Glycerol | cytosol | 2.7.8.- | ERR1022361.contigs.RAST.CDS.1412 or ERR1022361.contigs.RAST.CDS.203 | -
CLPNSI16: isohexadecanoyl-cardiolipin synthase | 2 Phosphatidylglycerol (14-methylpentadecanoyl, iso-C16) <-> cardiolipin (14-methyl-pentadecanoyl, iso-C16) + Glycerol | cytosol | 2.7.8.- | ERR1022361.contigs.RAST.CDS.203 or ERR1022361.contigs.RAST.CDS.1412 | -
CLPNSI17: isoheptadecanoyl-cardiolipin synthase | 2 Phosphatidylglycerol (15-methyl-hexadecanoyl, iso-C17) <-> cardiolipin (15-methyl-hexadecanoyl, iso-C17) + Glycerol | cytosol | 2.7.8.- | ERR1022361.contigs.RAST.CDS.1412 or ERR1022361.contigs.RAST.CDS.203 | -
PSSA180: Phosphatidylserine syntase (n-C18:0) | CDP-1,2-dioctadecanoylglycerol + L-serine -> CMP + H+ + phosphatidylserine (dioctadecanoyl, n-C18:0) | cytosol | 2.7.8.8 | ERR1022361.contigs.RAST.CDS.3309 | -
PSD180: Phosphatidylserine decarboxylase (n-C18:0) | H+ + phosphatidylserine (dioctadecanoyl, n-C18:0) -> CO2 + phosphatidylethanolamine (dioctadecanoyl, n-C18:0) | cytosol | 4.1.1.65 | ERR1022361.contigs.RAST.CDS.3310 | -
ACOAAGPAT160: palmitoyl-1-acylglycerol-3-phosphate O-acyltransferase | 1-hexadecanoyl-sn-glycerol 3-phosphate + Palmitoyl-CoA (n-C16:0CoA) -> CoA + 1,2-dihexadecanoyl-sn-glycerol 3-phosphate | cytosol | 2.3.1.51 | ERR1022361.contigs.RAST.CDS.1886 | -
DASYN160: CDP-diacylglycerol synthetase (n-C16:0) | CTP + H+ + 1,2-dihexadecanoyl-sn-glycerol 3-phosphate -> CDP-1,2-dihexadecanoylglycerol + Diphosphate | cytosol | 2.7.7.41 | ERR1022361.contigs.RAST.CDS.2652 | -
PSSA160: Phosphatidylserine syntase (n-C16:0) | CDP-1,2-dihexadecanoylglycerol + L-serine -> CMP + H+ + phosphatidylserine (dihexadecanoyl, n-C16:0) | cytosol | 2.7.8.8 | ERR1022361.contigs.RAST.CDS.3309 | -
PSD160: Phosphatidylserine decarboxylase (n-C16:0) | H+ + phosphatidylserine (dihexadecanoyl, n-C16:0) -> CO2 + phosphatidylethanolamine (dihexadecanoyl, n-C16:0) | cytosol | 4.1.1.65 | ERR1022361.contigs.RAST.CDS.3310 | -
ACOAAGPATI14: isotetradecanoyl-1-acylglycerol-3-phosphate O-acyltransferase | 1-isotetradecanoyl-sn-glycerol 3-phosphate (12-methyl-tridecanoyl, iso-C14) + fa1coa,Iso-C14:0 CoA Isotetradecanoyl-CoA -> CoA + H+ + 1,2-diisotetradecanoyl-sn-glycerol 3-phosphate (12-methyl-tridecanoyl, iso-C14) | cytosol | 2.3.1.51 | ERR1022361.contigs.RAST.CDS.1886 | -
DASYNI14: isotetradecanoyl-phosphatidate cytidylyltransferase | CTP + H+ + 1,2-diisotetradecanoyl-sn-glycerol 3-phosphate (12-methyl-tridecanoyl, iso-C14) -> CDP-1,2-diisotetradecanoylglycerol (12-methyl-tridecanoyl, iso-C14) + Diphosphate | cytosol | 2.7.7.41 | ERR1022361.contigs.RAST.CDS.2652 | -
PSSAI14: isotetradecanoyl-CDPdiacylglycerol-serine O-phosphatidyltransferase | CDP-1,2-diisotetradecanoylglycerol (12-methyl-tridecanoyl, iso-C14) + L-serine -> CMP + H+ + Phosphatidylserine (12-methyl-tridecanoyl, iso-C14) | cytosol | 2.7.8.8 | ERR1022361.contigs.RAST.CDS.3309 | -
PSDI14: isotetradecanoyl-phosphatidylserine decarboxylase | H+ + Phosphatidylserine (12-methyl-tridecanoyl, iso-C14) -> CO2 + Phosphatidylethanolamine (12-methyl-tridecanoyl, iso-C14) | cytosol | 4.1.1.65 | ERR1022361.contigs.RAST.CDS.3310 | -
ACOAAGPATI15: isopentadecanoyl-1-acylglycerol-3-phosphate O-acyltransferase | 1-isopentadecanoyl-sn-glycerol 3-phosphate (13-methyl-tetradecanoyl, iso-C15) + fa3coa,Iso-C15:0 CoA Isopentadecanoyl-CoA -> CoA + H+ + 1,2-diisopentadecanoyl-sn-glycerol 3-phosphate (13-methyl-tetradecanoyl, iso-C15) | cytosol | 2.3.1.51 | ERR1022361.contigs.RAST.CDS.1886 | -
DASYNI15: isopentadecanoyl-phosphatidate cytidylyltransferase | CTP + H+ + 1,2-diisopentadecanoyl-sn-glycerol 3-phosphate (13-methyl-tetradecanoyl, iso-C15) -> CDP-1,2-diisopentadecanoylglycerol (13-methyl-tetradecanoyl, iso-C15) + Diphosphate | cytosol | 2.7.7.41 | ERR1022361.contigs.RAST.CDS.2652 | -
PSSAI15: isopentadecanoyl-CDPdiacylglycerol-serine O-phosphatidyltransferase | CDP-1,2-diisopentadecanoylglycerol (13-methyl-tetradecanoyl, iso-C15) + L-serine -> CMP + H+ + Phosphatidylserine (13-methyl-tetradecanoyl, iso-C15) | cytosol | 2.7.8.8 | ERR1022361.contigs.RAST.CDS.3309 | -
PSDI15: isopentadecanoyl-phosphatidylserine decarboxylase | H+ + Phosphatidylserine (13-methyl-tetradecanoyl, iso-C15) -> CO2 + Phosphatidylethanolamine (13-methyl-tetradecanoyl, iso-C15) | cytosol | 4.1.1.65 | ERR1022361.contigs.RAST.CDS.3310 | -
ACOAAGPATI17: isoheptadecanoyl-1-acylglycerol-3-phosphate O-acyltransferase | 1-isoheptadecanoyl-sn-glycerol 3-phosphate (15-methyl-hexadecanoyl, iso-C17) + fa11coa, Iso-C17:0 CoA Isoheptadecanoyl-CoA -> CoA + 1,2-diisoheptadecanoyl-sn-glycerol 3-phosphate (15-methyl-hexadecanoyl, iso-C17) | cytosol | 2.3.1.51 | ERR1022361.contigs.RAST.CDS.1886 | -
DASYNI17: isoheptadecanoyl-phosphatidate cytidylyltransferase | CTP + H+ + 1,2-diisoheptadecanoyl-sn-glycerol 3-phosphate (15-methyl-hexadecanoyl, iso-C17) -> CDP-1,2-diisoheptadecanoylglycerol (15-methyl-hexadecanoyl, iso-C17) + Diphosphate | cytosol | 2.7.7.41 | ERR1022361.contigs.RAST.CDS.2652 | -
PGSAI17: isoheptadecanoyl-CDPdiacylglycerolsn-glycerol-3-phosphate 3-phosphatidyltransferase | CDP-1,2-diisoheptadecanoylglycerol (15-methyl-hexadecanoyl, iso-C17) + Glycerol 3-phosphate -> CMP + H+ + Phosphatidylglycerophosphate (15-methyl-hexadecanoyl, iso-C17) | cytosol | 2.7.8.5 | - | -
PGPPI17: isoheptadecanoyl-Phosphatidylglycerophosphate phosphohydrolase | H2O + Phosphatidylglycerophosphate (15-methyl-hexadecanoyl, iso-C17) -> Phosphatidylglycerol (15-methyl-hexadecanoyl, iso-C17) + phosphate | cytosol | 3.1.3.27 | - | -
PSSAI17: isoheptadecanoyl-CDPdiacylglycerol-serine O-phosphatidyltransferase | CDP-1,2-diisoheptadecanoylglycerol (15-methyl-hexadecanoyl, iso-C17) + L-serine -> CMP + H+ + Phosphatidylserine (15-methyl-hexadecanoyl, iso-C17) | cytosol | 2.7.8.8 | ERR1022361.contigs.RAST.CDS.3309 | -
PSDI17: isoheptadecanoyl-phosphatidylserine decarboxylase | H+ + Phosphatidylserine (15-methyl-hexadecanoyl, iso-C17) -> CO2 + Phosphatidylethanolamine (15-methyl-hexadecanoyl, iso-C17) | cytosol | 4.1.1.65 | ERR1022361.contigs.RAST.CDS.3310 | -
G3PATI17: isoheptadecanoyl-glycerol-3-phosphate O-acyltransferase | Glycerol 3-phosphate + fa11coa, Iso-C17:0 CoA Isoheptadecanoyl-CoA -> 1-isoheptadecanoyl-sn-glycerol 3-phosphate (15-methyl-hexadecanoyl, iso-C17) + CoA | cytosol | 2.3.1.15 | - | -
ACOAAGPATI16: isohexadecanoyl-1-acylglycerol-3-phosphate O-acyltransferase | 1-isohexadecanoyl-sn-glycerol 3-phosphate (14-methyl-pentadecanoyl, iso-C16) + fa6coa,Iso-C16:0 CoA Isohexadecanoyl-CoA -> CoA + H+ + 1,2-diisohexadecanoyl-sn-glycerol 3-phosphate (14-methyl-pentadecanoyl, iso-C16) | cytosol | 2.3.1.51 | ERR1022361.contigs.RAST.CDS.1886 | -
DASYNI16: isohexadecanoyl-phosphatidate cytidylyltransferase | CTP + H+ + 1,2-diisohexadecanoyl-sn-glycerol 3-phosphate (14-methyl-pentadecanoyl, iso-C16) -> CDP-1,2-diisohexadecanoylglycerol (14-methyl-pentadecanoyl, iso-C16) + Diphosphate | cytosol | 2.7.7.41 | ERR1022361.contigs.RAST.CDS.2652 | -
PSSAI16: isohexadecanoyl-CDPdiacylglycerol-serine O-phosphatidyltransferase | CDP-1,2-diisohexadecanoylglycerol (14-methyl-pentadecanoyl, iso-C16) + L-serine -> CMP + H+ + Phosphatidylserine (14-methyl-pentadecanoyl, iso-C16) | cytosol | 2.7.8.8 | ERR1022361.contigs.RAST.CDS.3309 | -
PSDI16: isohexadecanoyl-phosphatidylserine decarboxylase | H+ + Phosphatidylserine (14-methyl-pentadecanoyl, iso-C16) -> CO2 + Phosphatidylethanolamine (14-methyl-pentadecanoyl, iso-C16) | cytosol | 4.1.1.65 | ERR1022361.contigs.RAST.CDS.3310 | -
ACOAAGPATAI15: anteisopentadecanoyl-1-acylglycerol-3-phosphate O-acyltransferase | 1-anteisopentadecanoyl-sn-glycerol 3-phosphate (12-methyl-tetradecanoyl, anteiso-C15) + fa4coa,Anteiso-C15:0 CoA Anteisopentadecanoyl-CoA -> CoA + H+ + 1,2-dianteisopentadecanoyl-sn-glycerol 3-phosphate (12-methyl-tetradecanoyl, anteiso-C15) | cytosol | 2.3.1.51 | ERR1022361.contigs.RAST.CDS.1886 | -
DASYNAI15: anteisopentadecanoyl-phosphatidate cytidylyltransferase | CTP + H+ + 1,2-dianteisopentadecanoyl-sn-glycerol 3-phosphate (12-methyl-tetradecanoyl, anteiso-C15) -> CDP-1,2-dianteisopentadecanoylglycerol (12-methyl-tetradecanoyl, anteiso-C15) + Diphosphate | cytosol | 2.7.7.41 | ERR1022361.contigs.RAST.CDS.2652 | -
PSSAAI15: anteisopentadecanoyl-CDPdiacylglycerol-serine O-phosphatidyltransferase | CDP-1,2-dianteisopentadecanoylglycerol (12-methyl-tetradecanoyl, anteiso-C15) + L-serine -> CMP + H+ + Phosphatidylserine (12-methyl-tetradecanoyl, anteiso-C15) | cytosol | 2.7.8.8 | ERR1022361.contigs.RAST.CDS.3309 | -
PSDAI15: anteisopentadecanoyl-phosphatidylserine decarboxylase | H+ + Phosphatidylserine (12-methyl-tetradecanoyl, anteiso-C15) -> CO2 + Phosphatidylethanolamine (12-methyl-tetradecanoyl, anteiso-C15) | cytosol | 4.1.1.65 | ERR1022361.contigs.RAST.CDS.3310 | -
ACOAAGPATAI17: anteisoheptadecanoyl-1-acylglycerol-3-phosphate O-acyltransferase | 1-anteisoheptadecanoyl-sn-glycerol 3-phosphate (14-methyl-hexadecanoyl, anteiso-C17) + fa12coa,Anteiso-C17:0 CoA Anteisoheptadecanoyl-CoA -> CoA + 1,2-dianteisoheptadecanoyl-sn-glycerol 3-phosphate (14-methyl-hexadecanoyl, anteiso-C17) | cytosol | 2.3.1.51 | ERR1022361.contigs.RAST.CDS.1886 | -
DASYNAI17: anteisoheptadecanoyl-phosphatidate cytidylyltransferase | CTP + H+ + 1,2-dianteisoheptadecanoyl-sn-glycerol 3-phosphate (14-methyl-hexadecanoyl, anteiso-C17) -> CDP-1,2-dianteisoheptadecanoylglycerol (14-methyl-hexadecanoyl, anteiso-C17) + Diphosphate | cytosol | 2.7.7.41 | ERR1022361.contigs.RAST.CDS.2652 | -
PGSAAI17: anteisoheptadecanoyl-CDPdiacylglycerolsn-glycerol-3-phosphate 3-phosphatidyltransferase | CDP-1,2-dianteisoheptadecanoylglycerol (14-methyl-hexadecanoyl, anteiso-C17) + Glycerol 3-phosphate -> CMP + H+ + Phosphatidylglycerophosphate (14-methyl-hexadecanoyl, anteiso-C17) | cytosol | 2.7.8.5 | - | -
PGPPAI17: anteisoheptadecanoyl-Phosphatidylglycerophosphate phosphohydrolase | H2O + Phosphatidylglycerophosphate (14-methyl-hexadecanoyl, anteiso-C17) -> Phosphatidylglycerol (14-methyl-hexadecanoyl, anteiso-C17) + phosphate | cytosol | 3.1.3.27 | - | -
PSSAAI17: anteisoheptadecanoyl-CDPdiacylglycerol-serine O-phosphatidyltransferase | CDP-1,2-dianteisoheptadecanoylglycerol (14-methyl-hexadecanoyl, anteiso-C17) + L-serine -> CMP + H+ + Phosphatidylserine (14-methyl-hexadecanoyl, anteiso-C17) | cytosol | 2.7.8.8 | ERR1022361.contigs.RAST.CDS.3309 | -
PSDAI17: anteisoheptadecanoyl-phosphatidylserine decarboxylase | H+ + Phosphatidylserine (14-methyl-hexadecanoyl, anteiso-C17) -> CO2 + Phosphatidylethanolamine (14-methyl-hexadecanoyl, anteiso-C17) | cytosol | 4.1.1.65 | ERR1022361.contigs.RAST.CDS.3310 | -
G3PATAI17: anteisoheptadecanoyl-glycerol-3-phosphate O-acyltransferase | fa12coa,Anteiso-C17:0 CoA Anteisoheptadecanoyl-CoA + Glycerol 3-phosphate -> 1-anteisoheptadecanoyl-sn-glycerol 3-phosphate (14-methyl-hexadecanoyl, anteiso-C17) + CoA | cytosol | 2.3.1.15 | - | -
DASYN120: CDP-diacylglycerol synthetase (n-C12:0) | CTP + H+ + 1,2-didodecanoyl-sn-glycerol 3-phosphate -> CDP-1,2-didodecanoylglycerol + Diphosphate | cytosol | 2.7.7.41 | ERR1022361.contigs.RAST.CDS.2652 | -
PSSA120: Phosphatidylserine syntase (n-C12:0) | CDP-1,2-didodecanoylglycerol + L-serine -> CMP + H+ + phosphatidylserine (didodecanoyl, n-C12:0) | cytosol | 2.7.8.8 | ERR1022361.contigs.RAST.CDS.3309 | -
PSD120: Phosphatidylserine decarboxylase (n-C12:0) | H+ + phosphatidylserine (didodecanoyl, n-C12:0) -> CO2 + phosphatidylethanolamine (didodecanoyl, n-C12:0) | cytosol | 4.1.1.65 | ERR1022361.contigs.RAST.CDS.3310 | -
AGPAT140: 1-tetradecanoyl-sn-glycerol 3-phosphate O-acyltransferase (n-C14:0) | 1-tetradecanoyl-sn-glycerol 3-phosphate + Myristoyl-ACP (n-C14:0ACP) -> acyl carrier protein + 1,2-ditetradecanoyl-sn-glycerol 3-phosphate | cytosol | 2.3.1.51 | ERR1022361.contigs.RAST.CDS.1886 | -
AGPAT141: 1-tetradec-7-enoyl-sn-glycerol 3-phosphate O-acyltransferase (n-C14:1) | 1-tetradec-7-enoyl-sn-glycerol 3-phosphate + cis-tetradec-7-enoyl-[acyl-carrier protein] (n-C14:1) -> acyl carrier protein + 1,2-ditetradec-7-enoyl-sn-glycerol 3-phosphate | cytosol | 2.3.1.51 | ERR1022361.contigs.RAST.CDS.1886 | -
DASYN141: CDP-diacylglycerol synthetase (n-C14:1) | CTP + H+ + 1,2-ditetradec-7-enoyl-sn-glycerol 3-phosphate -> CDP-1,2-ditetradec-7-enoylglycerol + Diphosphate | cytosol | 2.7.7.41 | ERR1022361.contigs.RAST.CDS.2652 | -
PSSA141: Phosphatidylserine syntase (n-C14:1) | CDP-1,2-ditetradec-7-enoylglycerol + L-serine -> CMP + H+ + phosphatidylserine (ditetradec-7-enoyl, n-C14:1) | cytosol | 2.7.8.8 | ERR1022361.contigs.RAST.CDS.3309 | -
PSD141: Phosphatidylserine decarboxylase (n-C14:1) | H+ + phosphatidylserine (ditetradec-7-enoyl, n-C14:1) -> CO2 + phosphatidylethanolamine (ditetradec-7-enoyl, n-C14:1) | cytosol | 4.1.1.65 | ERR1022361.contigs.RAST.CDS.3310 | -
AGPAT160: 1-hexadecanoyl-sn-glycerol 3-phosphate O-acyltransferase (n-C16:0) | 1-hexadecanoyl-sn-glycerol 3-phosphate + Palmitoyl-ACP (n-C16:0ACP) -> acyl carrier protein + 1,2-dihexadecanoyl-sn-glycerol 3-phosphate | cytosol | 2.3.1.51 | ERR1022361.contigs.RAST.CDS.1886 | -
AGPAT161: 1-hexadec-7-enoyl-sn-glycerol 3-phosphate O-acyltransferase (n-C16:1) | 1-hexadec-9-enoyl-sn-glycerol 3-phosphate + cis-hexadec-9-enoyl-[acyl-carrier protein] (n-C16:1) -> acyl carrier protein + 1,2-dihexadec-9-enoyl-sn-glycerol 3-phosphate | cytosol | 2.3.1.51 | ERR1022361.contigs.RAST.CDS.1886 | -
DASYN161: CDP-diacylglycerol synthetase (n-C16:1) | CTP + H+ + 1,2-dihexadec-9-enoyl-sn-glycerol 3-phosphate -> CDP-1,2-dihexadec-9-enoylglycerol + Diphosphate | cytosol | 2.7.7.41 | ERR1022361.contigs.RAST.CDS.2652 | -
PSSA161: Phosphatidylserine syntase (n-C16:1) | CDP-1,2-dihexadec-9-enoylglycerol + L-serine -> CMP + H+ + phosphatidylserine (dihexadec-9-enoyl, n-C16:1) | cytosol | 2.7.8.8 | ERR1022361.contigs.RAST.CDS.3309 | -
PSD161: Phosphatidylserine decarboxylase (n-C16:1) | H+ + phosphatidylserine (dihexadec-9-enoyl, n-C16:1) -> CO2 + phosphatidylethanolamine (dihexadec-9enoyl, n-C16:1) | cytosol | 4.1.1.65 | ERR1022361.contigs.RAST.CDS.3310 | -
AGPAT180: 1-octadecanoyl-sn-glycerol 3-phosphate O-acyltransferase (n-C18:0) | 1-octadecanoyl-sn-glycerol 3-phosphate + Octadecanoyl-ACP (n-C18:0ACP) -> acyl carrier protein + 1,2-dioctadecanoyl-sn-glycerol 3-phosphate | cytosol | 2.3.1.51 | ERR1022361.contigs.RAST.CDS.1886 | -
AGPAT181: 1-octadec-7-enoyl-sn-glycerol 3-phosphate O-acyltransferase (n-C18:1) | 1-octadec-11-enoyl-sn-glycerol 3-phosphate + cis-octadec-11-enoyl-[acyl-carrier protein] (n-C18:1) -> acyl carrier protein + 1,2-dioctadec-11-enoyl-sn-glycerol 3-phosphate | cytosol | 2.3.1.51 | ERR1022361.contigs.RAST.CDS.1886 | -
DASYN181: CDP-diacylglycerol synthetase (n-C18:1) | CTP + H+ + 1,2-dioctadec-11-enoyl-sn-glycerol 3-phosphate -> CDP-1,2-dioctadec-11-enoylglycerol + Diphosphate | cytosol | 2.7.7.41 | ERR1022361.contigs.RAST.CDS.2652 | -
PSSA181: Phosphatidylserine syntase (n-C18:1) | CDP-1,2-dioctadec-11-enoylglycerol + L-serine -> CMP + H+ + phosphatidylserine (dioctadec-11-enoyl, n-C18:1) | cytosol | 2.7.8.8 | ERR1022361.contigs.RAST.CDS.3309 | -
PSD181: Phosphatidylserine decarboxylase (n-C18:1) | H+ + phosphatidylserine (dioctadec-11-enoyl, n-C18:1) -> CO2 + phosphatidylethanolamine (dioctadec-11-enoyl, n-C18:1) | cytosol | 4.1.1.65 | ERR1022361.contigs.RAST.CDS.3310 | -
DAGK120: diacylglycerol kinase (n-C12:0) | 1,2-Diacyl-sn-glycerol (didodecanoyl, n-C12:0) + ATP -> ADP + H+ + 1,2-didodecanoyl-sn-glycerol 3-phosphate | cytosol | 2.7.1.107 | ERR1022361.contigs.RAST.CDS.2677 | -
DAGK140: diacylglycerol kinase (n-C14:0) | 1,2-Diacyl-sn-glycerol (ditetradecanoyl, n-C14:0) + ATP -> ADP + H+ + 1,2-ditetradecanoyl-sn-glycerol 3-phosphate | cytosol | 2.7.1.107 | ERR1022361.contigs.RAST.CDS.2677 | -
DAGK141: diacylglycerol kinase (n-C14:1) | 1,2-Diacyl-sn-glycerol (ditetradec-7-enoyl, n-C14:1) + ATP -> ADP + H+ + 1,2-ditetradec-7-enoyl-sn-glycerol 3-phosphate | cytosol | 2.7.1.107 | ERR1022361.contigs.RAST.CDS.2677 | -
DAGK160: diacylglycerol kinase (n-C16:0) | 1,2-Diacyl-sn-glycerol (dihexadecanoyl, n-C16:0) + ATP -> ADP + H+ + 1,2-dihexadecanoyl-sn-glycerol 3-phosphate | cytosol | 2.7.1.107 | ERR1022361.contigs.RAST.CDS.2677 | -
DAGK161: diacylglycerol kinase (n-C16:1) | 1,2-Diacyl-sn-glycerol (dihexadec-9-enoyl, n-C16:1) + ATP -> ADP + H+ + 1,2-dihexadec-9-enoyl-sn-glycerol 3-phosphate | cytosol | 2.7.1.107 | ERR1022361.contigs.RAST.CDS.2677 | -
DAGK180: diacylglycerol kinase (n-C18:0) | 1,2-Diacyl-sn-glycerol (dioctadecanoyl, n-C18:0) + ATP -> ADP + H+ + 1,2-dioctadecanoyl-sn-glycerol 3-phosphate | cytosol | 2.7.1.107 | ERR1022361.contigs.RAST.CDS.2677 | -
DAGK181: diacylglycerol kinase (n-C18:1) | 1,2-Diacyl-sn-glycerol (dioctadec-11-enoyl, n-C18:1) + ATP -> ADP + H+ + 1,2-dioctadec-11-enoyl-sn-glycerol 3-phosphate | cytosol | 2.7.1.107 | ERR1022361.contigs.RAST.CDS.2677 | -
GPDDA1: Glycerophosphodiester Phosphodiesterase (Glycerophosphocholine) | sn-Glycero-3-phosphocholine + H2O -> Choline + Glycerol 3-phosphate + H+ | cytosol | 3.1.4.2, 3.1.4.46 | ERR1022361.contigs.RAST.CDS.974 | -
G3PD1: Glycerol-3-Phosphate Dehydrogenase (NAD) | Glycerol 3-phosphate + NAD+ <-> Dihydroxyacetone phosphate + H+ + NADH | cytosol | 1.1.1.94 | ERR1022361.contigs.RAST.CDS.2778 | -
ALKP: Alkaline Phosphatase | Dihydroxyacetone phosphate + H2O -> glycerone + phosphate | cytosol | 3.1.3.1 | ERR1022361.contigs.RAST.CDS.3360 or ERR1022361.contigs.RAST.CDS.1335 or ERR1022361.contigs.RAST.CDS.524 | -
G3PD2: glycerol-3-phosphate dehydrogenase (NADP) | Glycerol 3-phosphate + NADP+ -> Dihydroxyacetone phosphate + H+ + NADPH | cytosol | 1.1.1.94 | ERR1022361.contigs.RAST.CDS.2778 | -
GPDDA2: Glycerophosphodiester phosphodiesterase (Glycerophosphoethanolamine) | sn-Glycero-3-phosphoethanolamine + H2O -> Ethanolamine + Glycerol 3-phosphate + H+ | cytosol | 3.1.4.46 | ERR1022361.contigs.RAST.CDS.974 | -
GPDDA4: Glycerophosphodiester phosphodiesterase (Glycerophosphoglycerol) | Glycerophosphoglycerol + H2O -> Glycerol 3-phosphate + Glycerol + H+ | cytosol | 3.1.4.46 | ERR1022361.contigs.RAST.CDS.974 | -
IAHDGK: anteisoheptadecanoyl-Diacylglycerol kinase | 1,2-Dianteisoheptadecanoyl-sn-glycerol + ATP -> ADP + H+ + 1,2-dianteisoheptadecanoyl-sn-glycerol 3-phosphate (14-methyl-hexadecanoyl, anteiso-C17) | cytosol | 2.7.1.107 | ERR1022361.contigs.RAST.CDS.2677 | -
IAPDGK: anteisopentadecanoyl-Diacylglycerol kinase | 1,2-Dianteisopentadecanoyl-sn-glycerol + ATP -> ADP + H+ + 1,2-dianteisopentadecanoyl-sn-glycerol 3-phosphate (12-methyl-tetradecanoyl, anteiso-C15) | cytosol | 2.7.1.107 | ERR1022361.contigs.RAST.CDS.2677 | -
IHDGK: isoheptadecanoyl-Diacylglycerol kinase | 1,2-Diisoheptadecanoyl-sn-glycerol + ATP -> ADP + H+ + 1,2-diisoheptadecanoyl-sn-glycerol 3-phosphate (15-methyl-hexadecanoyl, iso-C17) | cytosol | 2.7.1.107 | ERR1022361.contigs.RAST.CDS.2677 | -
IHXDGK: isohexadecanoyl-Diacylglycerol kinase | 1,2-Diisohexadecanoyl-sn-glycerol + ATP -> ADP + H+ + 1,2-diisohexadecanoyl-sn-glycerol 3-phosphate (14-methyl-pentadecanoyl, iso-C16) | cytosol | 2.7.1.107 | ERR1022361.contigs.RAST.CDS.2677 | -
IPDGK: isopentadecanoyl-Diacylglycerol kinase | 1,2-Diisopentadecanoyl-sn-glycerol + ATP -> ADP + H+ + 1,2-diisopentadecanoyl-sn-glycerol 3-phosphate (13-methyl-tetradecanoyl, iso-C15) | cytosol | 2.7.1.107 | ERR1022361.contigs.RAST.CDS.2677 | -
ITDGK: isotetradecanoyl-Diacylglycerol kinase | 1,2-Diisotetradecanoyl-sn-glycerol + ATP -> ADP + H+ + 1,2-diisotetradecanoyl-sn-glycerol 3-phosphate (12-methyl-tridecanoyl, iso-C14) | cytosol | 2.7.1.107 | ERR1022361.contigs.RAST.CDS.2677 | -